A KEGG organism pathway
Organism: Mycobacterium tuberculosis Beijing/NITR203 (Prokaryotes > Bacteria > Actinomycetota > Mycobacterium)
Projected from a reference pathway through KEGG orthologs, so not all of it need apply to this organism.

[Genes]
* rpoB (J112_03570): DNA-directed RNA polymerase subunit beta [K03043; EC 2.7.7.6]
* J112_03575: DNA-directed RNA polymerase subunit beta' [K03046; EC 2.7.7.6]
* J112_18600: DNA-directed RNA polymerase subunit alpha [K03040; EC 2.7.7.6]
* rpoZ (J112_07490): DNA-directed RNA polymerase subunit omega [K03060; EC 2.7.7.6]

This pathway is RNA polymerase - Mycobacterium tuberculosis Beijing/NITR203.
KEGG pathway mtj03020
Class: Genetic Information Processing > Transcription
